One subsystem of 184870.0 (lanl/friendlyNets), a genome-scale metabolic model of Varibaculum cambriense: 14 reactions and 11 genes.
The model file names no subsystems; reactions are grouped by the subsystem or pathway that their identifiers have in BiGG, VMH, KEGG or MetaCyc, so a group may be only a fragment of its pathway.

1. Nicotinamide amidohydrolase, EC 3.5.1.19, 3.5.1.4
   Nicotinamide + H2O => Niacin + NH3  (cytosol)
   Genes: WP_101930636.1

2. nicotinic acid mononucleotide pyrophosphorylase, EC 2.4.2.11, 6.3.4.21
   H2O + ATP + PRPP + Niacin => ADP + Phosphate + PPi + H+ + Nicotinate ribonucleotide  (cytosol)
   Genes: WP_101930634.1

3. Nicotinate D-ribonucleotide phosphohydrolase, EC 3.1.3.5
   Nicotinate ribonucleotide + H2O => Nicotinate D-ribonucleoside + Phosphate  (cytosol)
   Genes: WP_101930431.1

4. Nicotinamide-D-ribonucleotide amidohydrolase, EC 3.5.1.42
   Nicotinamide ribonucleotide + H2O <=> NH3 + Nicotinate ribonucleotide  (cytosol)
   Genes: WP_101929127.1

5. ATP:nicotinamide-nucleotide adenylyltransferase, EC 2.7.7.1, 2.7.7.18
   ATP + Nicotinate ribonucleotide <=> Deamido-NAD + PPi  (cytosol)
   Genes: WP_101929370.1

6. deamido-NAD+:ammonia ligase (AMP-forming), EC 6.3.1.5, 6.3.5.1
   ATP + NH3 + Deamido-NAD => NAD + PPi + AMP + 2 H+  (cytosol)
   Genes: WP_101929410.1

7. Nicotinate D-ribonucleotide:diphosphate phosphoribosyltransferase, EC 2.4.2.11
   PPi + Nicotinate ribonucleotide <=> PRPP + Niacin  (cytosol)
   Genes: WP_101930634.1

8. Nicotinate-nucleotide:pyrophosphate phosphoribosyltransferase (carboxylating), EC 2.4.2.19
   Quinolinate + H+ + PRPP => CO2 + PPi + Nicotinate ribonucleotide  (cytosol)
   Genes: WP_101929243.1

9. NAD+ phosphohydrolase, EC 3.6.1.22, 3.6.1.9
   H2O + NAD => AMP + 2 H+ + Nicotinamide ribonucleotide  (cytosol)
   Genes: WP_180773459.1

10. ATP:nicotinamide-nucleotide adenylyltransferase, EC 2.7.7.1, 2.7.7.18
   ATP + Nicotinamide ribonucleotide => NAD + PPi  (cytosol)
   Genes: WP_101929370.1

11. NADPH:NAD+ oxidoreductase (B-specific), EC 1.6.1.1, 1.6.1.2, 1.6.1.3
   NAD + NADPH <=> NADH + NADP  (cytosol)
   Genes: WP_101929512.1 or WP_101929512.1 or WP_101929511.1

12. ATP:NAD+ 2'-phosphotransferase, EC 2.7.1.23
   ATP + NAD => NADP + ADP + H+  (cytosol)
   Genes: WP_101929756.1

13. L-aspartate:NADP+ oxidoreductase (deaminating), EC 1.4.1.21
   NADP + L-Aspartate => NADPH + 2 H+ + Iminoaspartate  (cytosol)

14. glycerone phosphate:iminosuccinate alkyltransferase (cyclizing), EC 2.5.1.72
   Iminoaspartate + Glycerone-phosphate => 2 H2O + Phosphate + Quinolinate  (cytosol)

Genes: WP_101930431.1, WP_101929127.1, WP_101929243.1, WP_101930636.1, WP_101929370.1, WP_101930634.1, WP_180773459.1, WP_101929512.1, WP_101929511.1, WP_101929756.1, WP_101929410.1

Subsystem: Nicotinate and nicotinamide metabolism